AGORA 1.03 Brevundimonas diminuta 470-4: Valine, leucine, and isoleucine metabolism
Organism: Brevundimonas diminuta 470-4
48 reactions and 46 genes.

1. 3-hydroxyisobutyryl-CoA hydrolase, EC 3.1.2.4
   (S)-3-Hydroxyisobutyryl-CoA + Water -> 3-hydroxy-2-methylpropanoate + Coenzyme A + proton  (cytosol)
   Genes: g.29103.CDS.2902 or g.29103.CDS.2902

2. 3 hydroxyisobutyrate dehydrogenase
   3-hydroxy-2-methylpropanoate + Nicotinamide adenine dinucleotide -> 2-methyl-3-oxopropanoate + proton + Nicotinamide adenine dinucleotide - reduced  (cytosol)
   Genes: g.29103.CDS.3058 or (g.29103.CDS.614 or g.29103.CDS.2348) or g.29103.CDS.3058

3. methylmalonate-semialdehyde dehydrogenase, EC 1.2.1.27
   2-methyl-3-oxopropanoate + Coenzyme A + Nicotinamide adenine dinucleotide -> carbon dioxide + Nicotinamide adenine dinucleotide - reduced + Propanoyl-CoA  (cytosol)
   Genes: g.29103.CDS.1

4. dihydroxy-acid dehydratase (2,3-dihydroxy-3-methylbutanoate), EC 4.2.1.9
   (R)-2,3-Dihydroxy-3-methylbutanoate -> 3-methyl-2-oxobutanoate + Water  (cytosol)
   Genes: 1035191.3.peg.23

5. Branched-chain alpha-keto acid dehydrogenase, E1 component, beta subunit (EC 1.2.4.4)
   3-methyl-2-oxobutanoate + proton + Thiamine diphosphate -> 2-Methyl-1-hydroxypropyl-TPP + carbon dioxide  (cytosol)
   Genes: g.29103.CDS.2881 and g.29103.CDS.2725

6. LPAMMPT
   2-Methyl-1-hydroxypropyl-TPP + lipoamide <-> S-(2-Methylpropanoyl)-dihydrolipoamide + Thiamine diphosphate  (cytosol)
   Genes: g.29103.CDS.2881 and g.29103.CDS.2725

7. 2-methylpropanoyl-coa[c]:enzyme N6-(dihydrolipoyl)lysine
   dihydrolipoamide + isobutyryl-CoA(4-) <-> S-(2-Methylpropanoyl)-dihydrolipoamide + Coenzyme A  (cytosol)
   Genes: g.29103.CDS.2476

8. 3 methyl 2 oxopentanoate decarboxylase
   3-methyl-2-oxopentanoate + proton + Thiamine diphosphate -> 2-Methyl-1-hydroxybutyl-TPP + carbon dioxide  (cytosol)
   Genes: g.29103.CDS.2725 and g.29103.CDS.2881

9. LPAMMBT2
   2-Methyl-1-hydroxybutyl-TPP + lipoamide <-> S-(2-Methylbutanoyl)-dihydrolipoamide + Thiamine diphosphate  (cytosol)
   Genes: g.29103.CDS.2725 and g.29103.CDS.2881

10. (S)-2-methylbutanoyl-CoA:enzyme N6-(dihydrolipoyl)lysine S-(2-methylbutanoyl)transferase
   2-methylbutanoyl-CoA(4-) + dihydrolipoamide <-> S-(2-Methylbutanoyl)-dihydrolipoamide + Coenzyme A  (cytosol)
   Genes: g.29103.CDS.2476

11. 3-methylbutanoyl-CoA:enzyme N6-(dihydrolipoyl)lysine
   dihydrolipoamide + Isovaleryl-CoA <-> S-(2-Methylbutanoyl)-dihydrolipoamide + Coenzyme A  (cytosol)
   Genes: g.29103.CDS.2476

12. 4-methyl-2-oxopentanoate decarboxylase
   4-methyl-2-oxopentanoate + proton + Thiamine diphosphate -> 3-Methyl-1-hydroxybutyl-TPP + carbon dioxide  (cytosol)
   Genes: g.29103.CDS.2725 and g.29103.CDS.2881

13. LPAMMBT
   3-Methyl-1-hydroxybutyl-TPP + lipoamide <-> S-(3-Methylbutanoyl)-dihydrolipoamide + Thiamine diphosphate  (cytosol)
   Genes: g.29103.CDS.2725 and g.29103.CDS.2881

14. (S)-2-Aceto-2-hydroxybutanoate pyruvate-lyase (carboxylating)
   2-Oxobutanoate + Hydroxy ethyl Thiamin diphosphate <-> (S)-2-Aceto-2-hydroxybutanoate + Thiamine diphosphate  (cytosol)
   Genes: 1035191.3.peg.21

15. (S)-2-Aceto-2-hydroxybutanoate isomerase
   (S)-2-Aceto-2-hydroxybutanoate <-> (R)-3-Hydroxy-3-methyl-2-oxopentanoate  (cytosol)
   Genes: g.29103.CDS.617 or g.29103.CDS.617

16. (R)-2,3-Dihydroxy-3-methylpentanoate:NADP+ oxidoreductase
   (R)-2,3-Dihydroxy-3-methylpentanoate + Nicotinamide adenine dinucleotide phosphate <-> (R)-3-Hydroxy-3-methyl-2-oxopentanoate + proton + Nicotinamide adenine dinucleotide phosphate - reduced  (cytosol)
   Genes: g.29103.CDS.617 or g.29103.CDS.617

17. ketol-acid reductoisomerase (2-Acetolactate), EC 1.1.1.86
   (S)-2-Aceto-2-hydroxybutanoate + proton + Nicotinamide adenine dinucleotide phosphate - reduced <-> (R)-2,3-Dihydroxy-3-methylpentanoate + Nicotinamide adenine dinucleotide phosphate  (cytosol)
   Genes: 1035191.3.peg.22

18. Dihydroxy-acid dehydratase (2,3-dihydroxy-3-methylpentanoate), EC 4.2.1.9
   (R)-2,3-Dihydroxy-3-methylpentanoate -> 3-methyl-2-oxopentanoate + Water  (cytosol)
   Genes: 1035191.3.peg.23

19. Isoleucine Transaminase, EC 2.6.1.42
   2-Oxoglutarate + L-isoleucine <-> 3-methyl-2-oxopentanoate + L-glutamate(1-)  (cytosol)
   Genes: 1035191.3.peg.18 or 1035191.3.peg.871

20. ile-L[c]:nad[c]+ oxidoreductase(deaminating)
   Water + L-isoleucine + Nicotinamide adenine dinucleotide <-> 3-methyl-2-oxopentanoate + proton + Nicotinamide adenine dinucleotide - reduced + Ammonium  (cytosol)
   Genes: 1035191.3.peg.879

21. 2-oxoisovalerate dehydrogenase (acylating; 3-methyl-2-oxopentanoate), EC 1.2.1, 1.2.1.25
   3-methyl-2-oxopentanoate + Coenzyme A + Nicotinamide adenine dinucleotide -> 2-methylbutanoyl-CoA(4-) + carbon dioxide + Nicotinamide adenine dinucleotide - reduced  (cytosol)

22. (S)-2-methylbutanoyl-coa[c]:acceptor 2,3-oxidoreductase
   2-methylbutanoyl-CoA(4-) + Flavin adenine dinucleotide oxidized <-> 2-methylcrotonoyl-CoA(4-) + Flavin adenine dinucleotide reduced  (cytosol)

23. (S)-2-methylbutanoyl-CoA:oxygen 2,3-oxidoreductase, EC 1.3.99.2
   2 2-methylbutanoyl-CoA(4-) + O2 -> 2 2-methylcrotonoyl-CoA(4-) + 2 Water  (cytosol)
   Genes: g.29103.CDS.228 or (g.29103.CDS.1196 or g.29103.CDS.2646 or g.29103.CDS.1813)

24. Leucine Transaminase, EC 2.6.1.42, 2.6.1.6, 2.6.1.67
   2-Oxoglutarate + L-leucine <-> 4-methyl-2-oxopentanoate + L-glutamate(1-)  (cytosol)
   Genes: 1035191.3.peg.18 or 1035191.3.peg.871

25. L-leucine:NAD+ oxidoreductase(deaminating), EC 1.4.1.9
   Water + L-leucine + Nicotinamide adenine dinucleotide <-> 4-methyl-2-oxopentanoate + proton + Nicotinamide adenine dinucleotide - reduced + Ammonium  (cytosol)
   Genes: 1035191.3.peg.879

26. 2-oxoisovalerate dehydrogenase (acylating; 4-methyl-2-oxopentaoate), EC 1.2.1, 1.2.1.25
   4-methyl-2-oxopentanoate + Coenzyme A + Nicotinamide adenine dinucleotide <-> carbon dioxide + Isovaleryl-CoA + Nicotinamide adenine dinucleotide - reduced  (cytosol)

27. 3-Methylbutanoyl-CoA:(acceptor) 2,3-oxidoreductase
   Flavin adenine dinucleotide oxidized + Isovaleryl-CoA <-> 3-methylbut-2-enoyl-CoA(4-) + Flavin adenine dinucleotide reduced  (cytosol)
   Genes: g.29103.CDS.2783 or g.29103.CDS.751

28. Methylcrotonyl-CoA carboxylase
   3-methylbut-2-enoyl-CoA(4-) + ATP + Bicarbonate <-> trans-3-methylglutaconyl-CoA(5-) + ADP + proton + hydrogenphosphate  (cytosol)
   Genes: g.29103.CDS.2843 or (g.29103.CDS.2331 and unknown gene)

29. (S)-3-Hydroxy-3-methylglutaryl-CoA hydro-lyase
   Hydroxymethylglutaryl-CoA <-> trans-3-methylglutaconyl-CoA(5-) + Water  (cytosol)
   Genes: g.29103.CDS.2670 or g.29103.CDS.2670

30. Valine Transaminase, EC 2.6.1.42, 2.6.1.6
   2-Oxoglutarate + L-valine <-> 3-methyl-2-oxobutanoate + L-glutamate(1-)  (cytosol)
   Genes: 1035191.3.peg.18 or 1035191.3.peg.871

31. 3-methyl-2-oxobutanoate synthase
   3-Carboxy-3-hydroxy-4-methylpentanoate + Coenzyme A + proton <-> 3-methyl-2-oxobutanoate + Acetyl-CoA + Water  (cytosol)
   Genes: 1035191.3.peg.19

32. Valine dehydrogenase (NAD+)
   Water + Nicotinamide adenine dinucleotide + L-valine <-> 3-methyl-2-oxobutanoate + proton + Nicotinamide adenine dinucleotide - reduced + Ammonium  (cytosol)
   Genes: g.29103.CDS.488

33. 2-oxoisovalerate dehydrogenase (acylating; 3-methyl-2-oxobutanoate), EC 1.2.1.25
   3-methyl-2-oxobutanoate + Coenzyme A + Nicotinamide adenine dinucleotide -> carbon dioxide + isobutyryl-CoA(4-) + Nicotinamide adenine dinucleotide - reduced  (cytosol)

34. acyl-CoA dehydrogenase (Isobutiryl-CoA), EC 1.3.99.2
   2 isobutyryl-CoA(4-) + O2 -> 2 2-Methylprop-2-enoyl-CoA + 2 Water  (cytosol)
   Genes: g.29103.CDS.1813 or g.29103.CDS.2646 or g.29103.CDS.1196

35. Valine-pyruvate aminotransferase, reversible, EC 2.6.1.66
   pyruvate + L-valine <-> 3-methyl-2-oxobutanoate + L-alanine  (cytosol)
   Genes: 1035191.3.peg.1309

36. pyruvatethiamin diphosphate acetaldehydetransferase
   proton + pyruvate + Thiamine diphosphate -> carbon dioxide + Hydroxy ethyl Thiamin diphosphate  (cytosol)
   Genes: 1035191.3.peg.21

37. 2-Acetolactate pyruvate-lyase (carboxylating), EC 2.2.1.6
   (S)-2-Acetolactate + Thiamine diphosphate <-> Hydroxy ethyl Thiamin diphosphate + pyruvate  (cytosol)
   Genes: 1035191.3.peg.21

38. Lipoamide synthase
   S-Acetyldihydrolipoamide + Thiamine diphosphate -> Hydroxy ethyl Thiamin diphosphate + lipoamide  (cytosol)
   Genes: g.29103.CDS.2030 and g.29103.CDS.2433

39. 3-isopropylmalate dehydrogenase (EC 1.1.1.85)
   3-Carboxy-2-hydroxy-4-methylpentanoate + Nicotinamide adenine dinucleotide <-> 3-Carboxy-4-methyl-2-oxopentanoate + proton + Nicotinamide adenine dinucleotide - reduced  (cytosol)
   Genes: 1035191.3.peg.15 or 1035191.3.peg.2451

40. 2-Oxo-4-methyl-3-carboxypentanoate decarboxylation, EC 1.1.1.85
   3-Carboxy-4-methyl-2-oxopentanoate + proton -> 4-methyl-2-oxopentanoate + carbon dioxide  (cytosol)
   Genes: g.29103.CDS.2168 or g.29103.CDS.304

41. 3-isopropylmalate dehydratase, EC 4.2.1.33
   3-Carboxy-2-hydroxy-4-methylpentanoate <-> 2-Isopropylmaleate + Water  (cytosol)
   Genes: 1035191.3.peg.16 or 1035191.3.peg.17 or 1035191.3.peg.233 or 1035191.3.peg.234

42. 2-isopropylmalate hydratase, EC 4.2.1.33
   2-Isopropylmaleate + Water <-> 3-Carboxy-3-hydroxy-4-methylpentanoate  (cytosol)
   Genes: (g.29103.CDS.676 or g.29103.CDS.190) or (g.29103.CDS.699 or g.29103.CDS.59) or ((g.29103.CDS.699 or g.29103.CDS.59) and (g.29103.CDS.676 or g.29103.CDS.190))

43. ketol-acid reductoisomerase (2,3-dihydroxy-3-methylbutanoate), EC 1.1.1.383, 1.1.1.86
   (R)-2,3-Dihydroxy-3-methylbutanoate + Nicotinamide adenine dinucleotide phosphate <-> (S)-2-Acetolactate + proton + Nicotinamide adenine dinucleotide phosphate - reduced  (cytosol)
   Genes: 1035191.3.peg.22

44. (S)-2-Acetolactate isomerase
   (S)-2-Acetolactate <-> 2-Oxo-3-hydroxyisovalerate  (cytosol)
   Genes: g.29103.CDS.617

45. ketol-acid reductoisomerase (2,3-dihydroxy-3-methylbutanoate)
   (R)-2,3-Dihydroxy-3-methylbutanoate + Nicotinamide adenine dinucleotide phosphate <-> 2-Oxo-3-hydroxyisovalerate + proton + Nicotinamide adenine dinucleotide phosphate - reduced  (cytosol)
   Genes: 1035191.3.peg.22

46. 2-Methylacetyl-CoA thiolase, EC 2.3.1.16, 2.3.1.9
   2-methylacetoacetyl-CoA(4-) + Coenzyme A -> Acetyl-CoA + Propanoyl-CoA  (cytosol)
   Genes: g.29103.CDS.1469 or g.29103.CDS.1370 or g.29103.CDS.1106 or g.29103.CDS.2339 or g.29103.CDS.2384

47. methylmalonate-semialdehyde dehydrogenase (malonic semialdehyde), EC 1.2.1, 1.2.1.18, 1.2.1.27
   Coenzyme A + 3-oxopropanoate + Nicotinamide adenine dinucleotide -> Acetyl-CoA + carbon dioxide + Nicotinamide adenine dinucleotide - reduced  (cytosol)
   Genes: g.29103.CDS.1

48. 3-oxoacid CoA-transferase (Succinyl-CoA: acetoacetate), EC 2.8.3.5
   acetoacetate + Succinyl-CoA -> Acetoacetyl-CoA + Succinate  (cytosol)